D-Glutamine and D-glutamate metabolism in Bacteroides fragilis (strain YCH46)
Subsystem of Path2Models BMID000000141159, a genome-scale metabolic model of Bacteroides fragilis (strain YCH46). It holds 7 reactions and 11 genes.
The model assigns no subsystems; reactions are grouped by the KEGG pathway of their KEGG reaction, so a group may be only a fragment of its pathway. Arrows are two-way because the pipeline did not curate directions.

reaction | equation | compartment | EC | gene rule | PMID
L-Glutamine amidohydrolase | H2O + L-glutamine zwitterion ⇌ NH4(+) + L-glutamate | intracellular | 1.4.1.13, 1.4.7.1, 3.5.1.2, 3.5.1.38, 4.3.3.6, 6.3.5.4, 6.3.5.5 | BF0455 or BF1040 or BF2249 | -
L-Glutamate:NADP+ oxidoreductase (deaminating) | H2O + NADP(+) + L-glutamate ⇌ H(+) + NH4(+) + 2-oxoglutarate + NADPH | intracellular | 1.4.1.13, 1.4.1.2, 1.4.1.3, 1.4.1.4 | BF3607 or BF3635 or BF0595 or BF1005 or BF1588 | -
L-glutamate:NAD+ oxidoreductase (deaminating) | H2O + NAD(+) + L-glutamate ⇌ H(+) + NADH(2-) + NH4(+) + 2-oxoglutarate | intracellular | 1.4.1.2, 1.4.1.3, 1.4.1.4 | BF3607 or BF3635 or BF0595 or BF1005 or BF1588 | -
D-Glutamine amidohydrolase | NH4(+) + D-glutamate ⇌ D-glutamine + H2O | intracellular | 3.5.1.2, 3.5.1.35, 3.5.1.38 | BF0455 | -
glutamate racemase | L-glutamate ⇌ D-glutamate | intracellular | 5.1.1.3 | BF0501 | -
UDP-N-acetylmuramoyl-L-alanine:D-glutamate ligase(ADP-forming) | H(+) + ADP + phosphate + UDP-N-acetylmuramoyl-L-alanyl-D-glutamate(4-) ⇌ UDP-N-acetylmuramoyl-L-alaninate(3-) + ATP + D-glutamate | intracellular | 6.3.2.9 | BF0308 | -
UDP-N-acetylmuramate:L-alanine ligase (ADP-forming) | H(+) + UDP-N-acetylmuramoyl-L-alaninate(3-) + ADP + phosphate ⇌ ATP + L-alanine zwitterion + UDP-N-acetyl-alpha-D-muramate | intracellular | 6.3.2.8 | BF0305 | -